A KEGG organism pathway
Organism: Thermus thermophilus HB8 (Prokaryotes > Bacteria > Deinococcota > Thermus)
Projected from a reference pathway through KEGG orthologs, so not all of it need apply to this organism.

Reactions:
- Phosphatidate => CDP-diacylglycerol. CTP + Phosphatidate <=> Diphosphate + CDP-diacylglycerol (R01799, EC 2.7.7.41). Catalysed by phosphatidate cytidylyltransferase: TTHA0857.
- 1,2-Diacyl-sn-glycerol => Phosphatidate. ATP + 1,2-Diacyl-sn-glycerol <=> ADP + Phosphatidate (R02240, EC 2.7.1.107). Catalysed by diacylglycerol kinase (ATP): TTHA1044.
- sn-Glycero-3-phosphocholine => sn-Glycerol 3-phosphate + Choline. sn-Glycero-3-phosphocholine + H2O <=> Choline + sn-Glycerol 3-phosphate (R01030, EC 3.1.4.46). Catalysed by glycerophosphoryl diester phosphodiesterase: TTHB141.
- sn-Glycerol 3-phosphate <=> Glycerone phosphate. sn-Glycerol 3-phosphate + NAD+ <=> Glycerone phosphate + NADH + H+ (R00842, EC 1.1.1.94). Catalysed by glycerol-3-phosphate dehydrogenase (NAD(P)+): TTHA1740.
- 1-Acyl-sn-glycerol 3-phosphate => Phosphatidate. Phosphatidate + CoA <=> 1-Acyl-sn-glycerol 3-phosphate + Acyl-CoA (R02241, EC 2.3.1.51). Catalysed by 1-acyl-sn-glycerol-3-phosphate acyltransferase: TTHA1348.
- sn-Glycerol 3-phosphate <=> Glycerone phosphate. sn-Glycerol 3-phosphate + NADP+ <=> Glycerone phosphate + NADPH + H+ (R00844, EC 1.1.1.94). Catalysed by glycerol-3-phosphate dehydrogenase (NAD(P)+): TTHA1740.
- sn-Glycerol 3-phosphate <=> Glycerone phosphate. sn-Glycerol 3-phosphate + FAD <=> Glycerone phosphate + FADH2 (R00848, EC 1.1.5.3). Catalysed by glycerol-3-phosphate dehydrogenase: TTHB143.
- sn-Glycerol 3-phosphate => 1-Acyl-sn-glycerol 3-phosphate. Acyl phosphate + sn-Glycerol 3-phosphate <=> 1-Acyl-sn-glycerol 3-phosphate + Orthophosphate (R12241, EC 2.3.1.275). Catalysed by acyl phosphate:glycerol-3-phosphate acyltransferase: TTHA1203, TTHA0927.
- sn-Glycero-3-phosphoethanolamine => Ethanolamine + sn-Glycerol 3-phosphate. sn-Glycero-3-phosphoethanolamine + H2O <=> Ethanolamine + sn-Glycerol 3-phosphate (R01470, EC 3.1.4.46). Catalysed by glycerophosphoryl diester phosphodiesterase: TTHB141.

This pathway is Glycerophospholipid metabolism - Thermus thermophilus HB8.
KEGG pathway ttj00564
Class: Metabolism > Lipid metabolism
